One subsystem of Mycoplasmoidaceae_MAG_05__testmultiplegenomes_RAST_fbamodel_SEED_model (TheMEMOLab/SalmonMicrobialGenomeAtlas_SMGA), a genome-scale metabolic model of an organism or community that the file does not name: 8 reactions and 18 genes.
The model file names no subsystems; reactions are grouped by the subsystem or pathway that their identifiers have in BiGG, VMH, KEGG or MetaCyc, so a group may be only a fragment of its pathway.

1. D-Glyceraldehyde-3-phosphate:NAD+ oxidoreductase(phosphorylating), EC 1.2.1.12, 1.2.1.59
   NAD + Phosphate + Glyceraldehyde3-phosphate ⇌ NADH + H+ + 1,3-Bisphospho-D-glycerate  (cytosol_0)
   Genes: Mycoplasmoidaceae_MAG_05__testmultiplegenomes.RAST.CDS.723 or Mycoplasmoidaceae_MAG_05__testmultiplegenomes.RAST.CDS.721 or Mycoplasmoidaceae_MAG_05__testmultiplegenomes.RAST.CDS.722

2. ATP:3-phospho-D-glycerate 1-phosphotransferase, EC 2.7.2.3
   ATP + 3-Phosphoglycerate ⇌ ADP + 1,3-Bisphospho-D-glycerate  (cytosol_0)
   Genes: Mycoplasmoidaceae_MAG_05__testmultiplegenomes.RAST.CDS.279 or Mycoplasmoidaceae_MAG_05__testmultiplegenomes.RAST.CDS.280 or Mycoplasmoidaceae_MAG_05__testmultiplegenomes.RAST.CDS.278

3. beta-D-Glucose 6-phosphate ketol-isomerase, EC 5.3.1.9
   beta-D-Glucose 6-phosphate ⇌ D-fructose-6-phosphate  (cytosol_0)
   Genes: Mycoplasmoidaceae_MAG_05__testmultiplegenomes.RAST.CDS.468 or Mycoplasmoidaceae_MAG_05__testmultiplegenomes.RAST.CDS.469

4. D glyceraldehyde 3 phosphate aldose ketose isomerase, EC 5.3.1.1
   Glyceraldehyde3-phosphate ⇌ Glycerone-phosphate  (cytosol_0)
   Genes: Mycoplasmoidaceae_MAG_05__testmultiplegenomes.RAST.CDS.38 or Mycoplasmoidaceae_MAG_05__testmultiplegenomes.RAST.CDS.37 or Mycoplasmoidaceae_MAG_05__testmultiplegenomes.RAST.CDS.39

5. 2-Phospho-D-glycerate 2,3-phosphomutase, EC 5.4.2.1, 5.4.2.11, 5.4.2.12
   2-Phospho-D-glycerate ⇌ 3-Phosphoglycerate  (cytosol_0)
   Genes: Mycoplasmoidaceae_MAG_05__testmultiplegenomes.RAST.CDS.40 or Mycoplasmoidaceae_MAG_05__testmultiplegenomes.RAST.CDS.41 or Mycoplasmoidaceae_MAG_05__testmultiplegenomes.RAST.CDS.42

6. 2 phospho D glycerate hydro lyase phosphoenolpyruvate forming, EC 4.2.1.11
   2-Phospho-D-glycerate ⇌ H2O + Phosphoenolpyruvate  (cytosol_0)
   Genes: Mycoplasmoidaceae_MAG_05__testmultiplegenomes.RAST.CDS.43 or Mycoplasmoidaceae_MAG_05__testmultiplegenomes.RAST.CDS.44

7. ATP pyruvate 2 O phosphotransferase, EC 2.7.1.40
   ADP + Phosphoenolpyruvate + H+ → ATP + Pyruvate  (cytosol_0)
   Genes: Mycoplasmoidaceae_MAG_05__testmultiplegenomes.RAST.CDS.647 or Mycoplasmoidaceae_MAG_05__testmultiplegenomes.RAST.CDS.648

8. alpha-D-Glucose 1-phosphate 1,6-phosphomutase, EC 5.4.2.2, 5.4.2.5
   D-glucose-6-phosphate → Glucose-1-phosphate  (cytosol_0)
   Genes: unknown gene

Genes: Mycoplasmoidaceae_MAG_05__testmultiplegenomes.RAST.CDS.647, Mycoplasmoidaceae_MAG_05__testmultiplegenomes.RAST.CDS.648, Mycoplasmoidaceae_MAG_05__testmultiplegenomes.RAST.CDS.723, Mycoplasmoidaceae_MAG_05__testmultiplegenomes.RAST.CDS.721, Mycoplasmoidaceae_MAG_05__testmultiplegenomes.RAST.CDS.722, Mycoplasmoidaceae_MAG_05__testmultiplegenomes.RAST.CDS.468, Mycoplasmoidaceae_MAG_05__testmultiplegenomes.RAST.CDS.469, Mycoplasmoidaceae_MAG_05__testmultiplegenomes.RAST.CDS.38, Mycoplasmoidaceae_MAG_05__testmultiplegenomes.RAST.CDS.37, Mycoplasmoidaceae_MAG_05__testmultiplegenomes.RAST.CDS.39, Mycoplasmoidaceae_MAG_05__testmultiplegenomes.RAST.CDS.279, Mycoplasmoidaceae_MAG_05__testmultiplegenomes.RAST.CDS.280, Mycoplasmoidaceae_MAG_05__testmultiplegenomes.RAST.CDS.278, Mycoplasmoidaceae_MAG_05__testmultiplegenomes.RAST.CDS.40, Mycoplasmoidaceae_MAG_05__testmultiplegenomes.RAST.CDS.41, Mycoplasmoidaceae_MAG_05__testmultiplegenomes.RAST.CDS.42, Mycoplasmoidaceae_MAG_05__testmultiplegenomes.RAST.CDS.43, Mycoplasmoidaceae_MAG_05__testmultiplegenomes.RAST.CDS.44

Subsystem: Glycolysis / Gluconeogenesis